Riboflavin metabolism in Carnobacterium maltaromaticum LMA28
Subsystem of KBase model GCF_000317975.2, a genome-scale metabolic model of Carnobacterium maltaromaticum LMA28. It holds 9 reactions and 1 gene.
The model file names no subsystems; reactions are grouped by the subsystem or pathway that their identifiers have in BiGG, VMH, KEGG or MetaCyc, so a group may be only a fragment of its pathway.

1. D-ribulose 5-phosphate formate-lyase (L-3,4-dihydroxybutan-2-one 4-phosphate-forming) (rxn05040_c0), EC 4.1.99.12
   D-Ribulose5-phosphate => Formate + H+ + 3-4-dihydroxy-2-butanone4-phosphate  (cytosol)

2. 5-amino-6-(D-ribitylamino)uracil butanedionetransferase (rxn03080_c0), EC 2.5.1.78
   4--1-D-Ribitylamino-5-aminouracil + 3-4-dihydroxy-2-butanone4-phosphate => 2 H2O + Phosphate + H+ + 6-7-Dimethyl-8--1-D-ribityllumazine  (cytosol)

3. 6,7-Dimethyl-8-(1-D-ribityl)lumazine:6,7-dimethyl-8-(1-D-ribityl)lumazine 2,3-butanediyltransferase (rxn00048_c0), EC 2.5.1.9
   H+ + 2 6-7-Dimethyl-8--1-D-ribityllumazine => Riboflavin + 4--1-D-Ribitylamino-5-aminouracil  (cytosol)

4. ATP:riboflavin 5'-phosphotransferase (rxn00392_c0), EC 2.7.1.26
   ATP + Riboflavin <=> ADP + FMN + H+  (cytosol)
   Genes: BN424_RS08960

5. ATP:FMN adenylyltransferase (rxn00122_c0), EC 2.7.7.2
   ATP + FMN => PPi + FAD  (cytosol)
   Genes: BN424_RS08960

6. GTP 7,8-8,9-dihydrolase (diphosphate-forming) (rxn00300_c0), EC 3.5.4.25
   3 H2O + GTP => PPi + Formate + 3 H+ + 2,5-Diamino-6-(5'-phosphoribosylamino)-4-pyrimidineone  (cytosol)

7. 2,5-Diamino-6-hydroxy-4-(5-phosphoribosylamino)-pyrimidine 2-aminohydrolase (rxn02475_c0), EC 3.5.4.26
   H2O + H+ + 2,5-Diamino-6-(5'-phosphoribosylamino)-4-pyrimidineone => NH3 + 5-Amino-6--5-phosphoribosylaminouracil  (cytosol)

8. 5-amino-6-(5-phosphoribitylamino)uracil:NADP+ 1'-oxidoreductase (rxn02474_c0), EC 1.1.1.193
   NADPH + H+ + 5-Amino-6--5-phosphoribosylaminouracil => NADP + 5-Amino-6--5-phosphoribitylaminouracil  (cytosol)

9. pyrimidine phosphatase (rxn05039_c0), EC 3.1.3.-, 3.1.3.104
   H2O + 5-Amino-6--5-phosphoribitylaminouracil => Phosphate + 4--1-D-Ribitylamino-5-aminouracil  (cytosol)